AGORA2 Salmonella enterica subsp enterica serovar Agona str 71 E 05: Transport, periplasmatic (part 1 of 2)
Organism: Salmonella enterica subsp enterica serovar Agona str 71 E 05
434 reactions.

reaction | equation | compartment | EC | gene rule | PMID
(S)-propane-1,2-diol diffusion extracellular to periplasm | (S)-propane-1,2-diol [extracellular space] <-> (S)-propane-1,2-diol [periplasm] | several | - | - | -
S-Propane-1,2-diol facilitated transport, periplasmatic | (S)-propane-1,2-diol [periplasm] <-> (S)-propane-1,2-diol [cytosol] | several | - | - | -
1,5-Diaminopentane diffusion extracellular to periplasm | 1,5-Diaminopentane [extracellular space] <-> 1,5-Diaminopentane [periplasm] | several | - | - | -
Lysine/Cadaverine antiporter, periplasmatic | 1,5-Diaminopentane [cytosol] + H+ [periplasm] + L-lysine [periplasm] <-> 1,5-Diaminopentane [periplasm] + H+ [cytosol] + L-lysine [cytosol] | several | - | - | -
L-lysine reversible transport via proton symport, periplasmatic | H+ [periplasm] + L-lysine [periplasm] <-> H+ [cytosol] + L-lysine [cytosol] | several | - | - | -
L-lysine transport out via proton antiport (cytoplasm to extracellular), periplasmatic | H+ [periplasm] + L-lysine [cytosol] -> H+ [cytosol] + L-lysine [periplasm] | several | - | - | -
L-lysine diffusion extracellular to periplasm | L-lysine [extracellular space] <-> L-lysine [periplasm] | several | - | - | -
1,5-Diaminopentane (cadaverine) export, periplasmatic | 1,5-Diaminopentane [cytosol] -> 1,5-Diaminopentane [periplasm] | several | - | - | -
2-Dehydro-3-deoxy-D-gluconate diffusion extracellular to periplasm | 2-Dehydro-3-deoxy-D-gluconate [extracellular space] <-> 2-Dehydro-3-deoxy-D-gluconate [periplasm] | several | - | - | -
2-dehydro-3-deoxy-D-gluconate transport via proton symport, reversible, periplasmatic | 2-Dehydro-3-deoxy-D-gluconate [periplasm] + H+ [periplasm] <-> 2-Dehydro-3-deoxy-D-gluconate [cytosol] + H+ [cytosol] | several | - | - | -
2-Demethylmenaquinone 8 diffusion extracellular to periplasm | 2-Demethylmenaquinone 8 [extracellular space] <-> 2-Demethylmenaquinone 8 [periplasm] | several | - | - | -
2-Demethylmenaquinone 8 uptake via ABC transporter, periplasmatic | 2-Demethylmenaquinone 8 [periplasm] + ATP [cytosol] + H2O [cytosol] -> 2-Demethylmenaquinone 8 [cytosol] + ADP [cytosol] + H+ [cytosol] + phosphate [cytosol] | several | - | - | -
(3,4-dihydroxyphenyl)acetate diffusion extracellular to periplasm | (3,4-dihydroxyphenyl)acetate [extracellular space] <-> (3,4-dihydroxyphenyl)acetate [periplasm] | several | - | - | -
(3,4-dihydroxyphenyl)acetate transport in via proton symport reversible, periplasmatic | (3,4-dihydroxyphenyl)acetate [periplasm] + H+ [periplasm] <-> (3,4-dihydroxyphenyl)acetate [cytosol] + H+ [cytosol] | several | - | - | -
L-dopa diffusion extracellular to periplasm | L-dopa [extracellular space] <-> L-dopa [periplasm] | several | - | - | -
L-Dopa/Dopamine antiport, periplasmatic | L-dopa [periplasm] + Dopamine [cytosol] <-> L-dopa [cytosol] + Dopamine [periplasm] | several | - | - | -
Dopamine diffusion extracellular to periplasm | Dopamine [extracellular space] <-> Dopamine [periplasm] | several | - | - | -
3-Hydroxyphenylacetate diffusion extracellular to periplasm | 3-Hydroxyphenylacetate [extracellular space] <-> 3-Hydroxyphenylacetate [periplasm] | several | - | - | -
3-Hydroxyphenylacetate transport in via proton symport reversible, periplasmatic | 3-Hydroxyphenylacetate [periplasm] + H+ [periplasm] <-> 3-Hydroxyphenylacetate [cytosol] + H+ [cytosol] | several | - | - | -
4-Aminobutanoate diffusion extracellular to periplasm | 4-Aminobutanoate [extracellular space] <-> 4-Aminobutanoate [periplasm] | several | - | - | -
Transport of 4-Aminobutyrate  via Proton Symport, Reversible, periplasmatic | 4-Aminobutanoate [periplasm] + H+ [periplasm] <-> 4-Aminobutanoate [cytosol] + H+ [cytosol] | several | - | - | -
5-aminosalicylic acid (Mesalamine) diffusion extracellular to periplasm | 5-Aminosalicylic Acid (Mesalamine) [extracellular space] <-> 5-Aminosalicylic Acid (Mesalamine) [periplasm] | several | - | - | -
5-aminosalicylic acid permease, periplasmatic | 5-Aminosalicylic Acid (Mesalamine) [periplasm] <-> 5-Aminosalicylic Acid (Mesalamine) [cytosol] | several | - | - | -
5-Fluorouracil diffusion extracellular to periplasm | 5-Fluorouracil [extracellular space] <-> 5-Fluorouracil [periplasm] | several | - | - | -
5-Fluorouracil transport via Faciliated Diffusion, periplasmatic | 5-Fluorouracil [periplasm] <-> 5-Fluorouracil [cytosol] | several | - | - | -
7-Aminoclonazepam diffusion extracellular to periplasm | 7-Aminoclonazepam [extracellular space] <-> 7-Aminoclonazepam [periplasm] | several | - | - | -
N-Acetyl-5-Aminosalicylic Acid permease, periplasmatic | N-Acetyl-5-Aminosalicylic Acid [cytosol] <-> N-Acetyl-5-Aminosalicylic Acid [periplasm] | several | - | - | -
N-Acetyl-5-Aminosalicylic Acid diffusion extracellular to periplasm | N-Acetyl-5-Aminosalicylic Acid [extracellular space] <-> N-Acetyl-5-Aminosalicylic Acid [periplasm] | several | - | - | -
acetaldehyde diffusion extracellular to periplasm | Acetaldehyde [extracellular space] <-> Acetaldehyde [periplasm] | several | - | - | -
Acetaldehyde Reversible Transport, periplasmatic | Acetaldehyde [periplasm] <-> Acetaldehyde [cytosol] | several | - | - | -
N-acetyl-D-glucosamine diffusion extracellular to periplasm | N-acetyl-D-glucosamine [extracellular space] <-> N-acetyl-D-glucosamine [periplasm] | several | - | - | -
N-acetylglucosamine transport via proton symport irreversible, periplasmatic | N-acetyl-D-glucosamine [periplasm] + H+ [periplasm] -> N-acetyl-D-glucosamine [cytosol] + H+ [cytosol] | several | - | - | -
N-Acetyl-D-glucosamine transport via PEP:Pyr PTS, periplasmatic | N-acetyl-D-glucosamine [periplasm] + Phosphoenolpyruvate [cytosol] -> N-acetyl-D-glucosamine 6-phosphate(2-) [cytosol] + Pyruvate [cytosol] | several | - | - | -
Transport of Pyruvate Reversible via Proton Symport, periplasmatic | H+ [periplasm] + Pyruvate [periplasm] <-> H+ [cytosol] + Pyruvate [cytosol] | several | - | - | -
N-Acetylisoniazid permease, periplasmatic | N-Acetylisoniazid [cytosol] <-> N-Acetylisoniazid [periplasm] | several | - | - | -
N-Acetylisoniazid diffusion extracellular to periplasm | N-Acetylisoniazid [extracellular space] <-> N-Acetylisoniazid [periplasm] | several | - | - | -
N-acetylneuraminate diffusion extracellular to periplasm | N-acetylneuraminate [extracellular space] <-> N-acetylneuraminate [periplasm] | several | - | - | -
N-acetylneuraminic acid uptake via ABC transporter, periplasmatic | N-acetylneuraminate [periplasm] + ATP [cytosol] + H2O [cytosol] -> N-acetylneuraminate [cytosol] + ADP [cytosol] + H+ [cytosol] + phosphate [cytosol] | several | - | - | -
acetate diffusion extracellular to periplasm | Acetate [extracellular space] <-> Acetate [periplasm] | several | - | - | -
acetate transporter, periplasmatic | Acetate [periplasm] <-> Acetate [cytosol] | several | - | - | -
Adenine diffusion extracellular to periplasm | Adenine [extracellular space] <-> Adenine [periplasm] | several | - | - | -
Adenosine diffusion extracellular to periplasm | Adenosine [extracellular space] <-> Adenosine [periplasm] | several | - | - | -
Adenosine Transport Cnt3, periplasmatic | Adenosine [periplasm] + H+ [periplasm] <-> Adenosine [cytosol] + H+ [cytosol] | several | - | - | -
Adenosylcobalamin diffusion extracellular to periplasm | Adenosylcobalamin [extracellular space] <-> Adenosylcobalamin [periplasm] | several | - | - | -
2-Oxoglutarate diffusion extracellular to periplasm | 2-Oxoglutarate [extracellular space] <-> 2-Oxoglutarate [periplasm] | several | - | - | -
2-oxoglutarate reversible transport via symport, periplasmatic | 2-Oxoglutarate [periplasm] + H+ [periplasm] <-> 2-Oxoglutarate [cytosol] + H+ [cytosol] | several | - | - | -
L-alanyl-L-aspartate diffusion extracellular to periplasm | L-alanyl-L-aspartate [extracellular space] <-> L-alanyl-L-aspartate [periplasm] | several | - | - | -
L-alanyl-L-aspartate transport via ABC system, periplasmatic | L-alanyl-L-aspartate [periplasm] + ATP [cytosol] + H2O [cytosol] -> ADP [cytosol] + L-alanyl-L-aspartate [cytosol] + H+ [cytosol] + phosphate [cytosol] | several | - | - | -
L-alanyl-L-glutamine diffusion extracellular to periplasm | L-alanyl-L-glutamine [extracellular space] <-> L-alanyl-L-glutamine [periplasm] | several | - | - | -
L-alanyl-L-glutamine transport via ABC system, periplasmatic | L-alanyl-L-glutamine [periplasm] + ATP [cytosol] + H2O [cytosol] -> ADP [cytosol] + L-alanyl-L-glutamine [cytosol] + H+ [cytosol] + phosphate [cytosol] | several | - | - | -
L-alanyl-L-glutamate diffusion extracellular to periplasm | L-alanyl-L-glutamate [extracellular space] <-> L-alanyl-L-glutamate [periplasm] | several | - | - | -
L-alanyl-L-glutamate transport via ABC system, periplasmatic | L-alanyl-L-glutamate [periplasm] + ATP [cytosol] + H2O [cytosol] -> ADP [cytosol] + L-alanyl-L-glutamate [cytosol] + H+ [cytosol] + phosphate [cytosol] | several | - | - | -
L-alanylglycine diffusion extracellular to periplasm | L-alanylglycine [extracellular space] <-> L-alanylglycine [periplasm] | several | - | - | -
L-alanylglycine transport via ABC system, periplasmatic | L-alanylglycine [periplasm] + ATP [cytosol] + H2O [cytosol] -> ADP [cytosol] + L-alanylglycine [cytosol] + H+ [cytosol] + phosphate [cytosol] | several | - | - | -
L-alanyl-L-histidine diffusion extracellular to periplasm | L-alanyl-L-histidine [extracellular space] <-> L-alanyl-L-histidine [periplasm] | several | - | - | -
L-alanyl-L-histidine transport via ABC system, periplasmatic | L-alanyl-L-histidine [periplasm] + ATP [cytosol] + H2O [cytosol] -> ADP [cytosol] + L-alanyl-L-histidine [cytosol] + H+ [cytosol] + phosphate [cytosol] | several | - | - | -
L-alanyl-L-leucine diffusion extracellular to periplasm | L-alanyl-L-leucine [extracellular space] <-> L-alanyl-L-leucine [periplasm] | several | - | - | -
L-alanyl-L-leucine transport via ABC system, periplasmatic | L-alanyl-L-leucine [periplasm] + ATP [cytosol] + H2O [cytosol] -> ADP [cytosol] + L-alanyl-L-leucine [cytosol] + H+ [cytosol] + phosphate [cytosol] | several | - | - | -
L-alanyl-L-threonine diffusion extracellular to periplasm | L-alanyl-L-threonine [extracellular space] <-> L-alanyl-L-threonine [periplasm] | several | - | - | -
L-alanyl-L-threonine transport via ABC system, periplasmatic | L-alanyl-L-threonine [periplasm] + ATP [cytosol] + H2O [cytosol] -> ADP [cytosol] + L-alanyl-L-threonine [cytosol] + H+ [cytosol] + phosphate [cytosol] | several | - | - | -
D-alanine diffusion extracellular to periplasm | D-alanine [extracellular space] <-> D-alanine [periplasm] | several | - | - | -
D-Alanine Transport via Proton Symport, periplasmatic | D-alanine [periplasm] + H+ [periplasm] <-> D-alanine [cytosol] + H+ [cytosol] | several | - | - | -
L-alanine diffusion extracellular to periplasm | L-alanine [extracellular space] <-> L-alanine [periplasm] | several | - | - | -
Transport of Alanine via Pat4, periplasmatic | L-alanine [periplasm] <-> L-alanine [cytosol] | several | - | - | -
L-alanine transport in via proton symport, periplasmatic | L-alanine [periplasm] + H+ [periplasm] -> L-alanine [cytosol] + H+ [cytosol] | several | - | - | -
Allantoin diffusion extracellular to periplasm | Allantoin [extracellular space] <-> Allantoin [periplasm] | several | - | - | -
Allatoin transport in via proton symport, periplasmatic | Allantoin [periplasm] + H+ [periplasm] <-> Allantoin [cytosol] + H+ [cytosol] | several | - | - | -
7-Amino Nitrozepam diffusion extracellular to periplasm | 7-Amino Nitrozepam [extracellular space] <-> 7-Amino Nitrozepam [periplasm] | several | - | - | -
Arabinotriose diffusion extracellular to periplasm | Arabinotriose [extracellular space] <-> Arabinotriose [periplasm] | several | - | - | -
L-arabinose diffusion extracellular to periplasm | L-arabinose [extracellular space] <-> L-arabinose [periplasm] | several | - | - | -
L-arabinose transport via ABC system, periplasmatic | L-arabinose [periplasm] + ATP [cytosol] + H2O [cytosol] -> ADP [cytosol] + L-arabinose [cytosol] + H+ [cytosol] + phosphate [cytosol] | several | 3.6.3.17 | - | -
Arbutin diffusion extracellular to periplasm | Arbutin [extracellular space] <-> Arbutin [periplasm] | several | - | - | -
arbutin transport via PEP:Pyr PTS, periplasmatic | Arbutin [periplasm] + Phosphoenolpyruvate [cytosol] -> Arbutin 6-phosphate [cytosol] + Pyruvate [cytosol] | several | - | - | -
L-arginine diffusion extracellular to periplasm | L-arginine [extracellular space] <-> L-arginine [periplasm] | several | - | - | -
Y+Lat2 Utilized Transport, periplasmatic | L-arginine [periplasm] + Ornithine [cytosol] <-> L-arginine [cytosol] + Ornithine [periplasm] | several | - | - | -
ornithine transport via ABC system, periplasmatic | ATP [cytosol] + H2O [cytosol] + Ornithine [periplasm] -> ADP [cytosol] + H+ [cytosol] + Ornithine [cytosol] + phosphate [cytosol] | several | 3.6.3.21 | - | -
orntithine reversible transport in via proton symport, periplasmatic | H+ [periplasm] + Ornithine [periplasm] <-> H+ [cytosol] + Ornithine [cytosol] | several | - | - | -
putrescine/ornithine antiporter, periplasmatic | Ornithine [cytosol] + Putrescine [periplasm] <-> Ornithine [periplasm] + Putrescine [cytosol] | several | - | - | -
Ornithine diffusion extracellular to periplasm | Ornithine [extracellular space] <-> Ornithine [periplasm] | several | - | - | -
L-aspartate diffusion extracellular to periplasm | L-aspartate [extracellular space] <-> L-aspartate [periplasm] | several | - | - | -
L-aspartate transport via ABC system, periplasmatic | L-aspartate [periplasm] + ATP [cytosol] + H2O [cytosol] -> ADP [cytosol] + L-aspartate [cytosol] + H+ [cytosol] + phosphate [cytosol] | several | 3.6.3.21 | - | -
Aspartate transport via proton symport (2 H) irreversible, periplasmatic | L-aspartate [periplasm] + 2 H+ [periplasm] -> L-aspartate [cytosol] + 2 H+ [cytosol] | several | - | - | -
L-asparate transport via proton symport (3 H), periplasmatic | L-aspartate [periplasm] + 3 H+ [periplasm] -> L-aspartate [cytosol] + 3 H+ [cytosol] | several | - | - | -
Benzamide transport via proton symport, periplasm | Benzamide [periplasm] + H+ [periplasm] <-> Benzamide [cytosol] + H+ [cytosol] | several | - | - | -
beta-glucuronidase reaction product export Benzoate, periplasmatic | benzoate [cytosol] -> benzoate [periplasm] | several | - | - | -
benzoate diffusion extracellular to periplasm | benzoate [extracellular space] <-> benzoate [periplasm] | several | - | - | -
chenodeoxycholate diffusion extracellular to periplasm | chenodeoxycholate [extracellular space] <-> chenodeoxycholate [periplasm] | several | - | - | -
calcium(2+) diffusion extracellular to periplasm | calcium(2+) [extracellular space] <-> calcium(2+) [periplasm] | several | 3.6.3.8 | - | -
Calcium transport via proton antiport, irreversible, periplasmatic | calcium(2+) [periplasm] + H+ [cytosol] -> calcium(2+) [cytosol] + H+ [periplasm] | several | - | - | -
Cob(I)alamin diffusion extracellular to periplasm | Cob(I)alamin [extracellular space] <-> Cob(I)alamin [periplasm] | several | - | - | -
Cob(1)alamin transport via ABC system, periplasmatic | ATP [cytosol] + Cob(I)alamin [periplasm] + H2O [cytosol] -> ADP [cytosol] + Cob(I)alamin [cytosol] + H+ [cytosol] + phosphate [cytosol] | several | 3.6.3.33 | - | -
Cobalamin secretion, periplasmatic | Cob(I)alamin [cytosol] -> Cob(I)alamin [periplasm] | several | - | - | -
Cob(II)alamin diffusion extracellular to periplasm | Cob(II)alamin [extracellular space] <-> Cob(II)alamin [periplasm] | several | - | - | -
Cob(II)alamin transport via ABC system, periplasmatic | ATP [cytosol] + Cob(II)alamin [periplasm] + H2O [cytosol] -> ADP [cytosol] + Cob(II)alamin [cytosol] + H+ [cytosol] + phosphate [cytosol] | several | - | - | -
Release of B12 by SIMPle Diffusion, periplasmatic | Adenosylcobalamin [cytosol] -> Adenosylcobalamin [periplasm] | several | - | - | -
cadmium transport out via ABC system, periplasmatic | ATP [cytosol] + Cadmium [cytosol] + H2O [cytosol] -> ADP [cytosol] + Cadmium [periplasm] + H+ [cytosol] + phosphate [cytosol] | several | - | - | -
Cadmium diffusion extracellular to periplasm | Cadmium [extracellular space] <-> Cadmium [periplasm] | several | - | - | -
L-cysteinylglycine diffusion extracellular to periplasm | L-cysteinylglycine [extracellular space] <-> L-cysteinylglycine [periplasm] | several | - | - | -
L-cysteinylglycine transport via ABC system, periplasmatic | ATP [cytosol] + L-cysteinylglycine [periplasm] + H2O [cytosol] -> ADP [cytosol] + L-cysteinylglycine [cytosol] + H+ [cytosol] + phosphate [cytosol] | several | - | - | -
Chloramphenicol diffusion extracellular to periplasm | Chloramphenicol [extracellular space] <-> Chloramphenicol [periplasm] | several | - | - | -
Cholate diffusion extracellular to periplasm | Cholate [extracellular space] <-> Cholate [periplasm] | several | - | - | -
Citrate diffusion extracellular to periplasm | Citrate [extracellular space] <-> Citrate [periplasm] | several | - | - | -
citrate transport in via proton symport, periplasmatic | Citrate [periplasm] + H+ [periplasm] -> Citrate [cytosol] + H+ [cytosol] | several | - | - | -
Citrate transport via succinate antiport, periplasmatic | Citrate [periplasm] + Succinate [cytosol] <-> Citrate [cytosol] + Succinate [periplasm] | several | - | - | -
succinate transport via proton symport (2 H), periplasmatic | 2 H+ [periplasm] + Succinate [periplasm] -> 2 H+ [cytosol] + Succinate [cytosol] | several | - | - | -
Succinate transport via diffusion, periplasmatic | Succinate [cytosol] <-> Succinate [periplasm] | several | - | - | -
Succintate transport via proton symport (3 H), periplasmatic | 3 H+ [periplasm] + Succinate [periplasm] -> 3 H+ [cytosol] + Succinate [cytosol] | several | - | - | -
Succinate diffusion extracellular to periplasm | Succinate [extracellular space] <-> Succinate [periplasm] | several | - | - | -
Chloride diffusion extracellular to periplasm | Chloride [extracellular space] <-> Chloride [periplasm] | several | - | - | -
Major Facilitator(MFS) TCDB:2.A.1.14.6, periplasmatic | Chloride [periplasm] <-> Chloride [cytosol] | several | - | - | -
carbon dioxide diffusion extracellular to periplasm | CO2 [extracellular space] <-> CO2 [periplasm] | several | - | - | -
CO2 Transporter via Diffusion, periplasmatic | CO2 [periplasm] <-> CO2 [cytosol] | several | - | - | -
Co2+ diffusion extracellular to periplasm | Co2+ [extracellular space] <-> Co2+ [periplasm] | several | - | - | -
cobalt transport in/out via permease (no H+), periplasmatic | Co2+ [cytosol] <-> Co2+ [periplasm] | several | - | - | -
L-Carnitine diffusion extracellular to periplasm | L-Carnitine [extracellular space] <-> L-Carnitine [periplasm] | several | - | - | -
Carnitine/butyrobetaine antiporter, periplasmatic | L-Carnitine [periplasm] + gamma-butyrobetaine [cytosol] <-> L-Carnitine [cytosol] + gamma-butyrobetaine [periplasm] | several | - | - | -
gamma-butyrobetaine diffusion extracellular to periplasm | gamma-butyrobetaine [extracellular space] <-> gamma-butyrobetaine [periplasm] | several | - | - | -
cytosine diffusion extracellular to periplasm | cytosine [extracellular space] <-> cytosine [periplasm] | several | - | - | -
cytosine transport in via proton symport, periplasmatic | cytosine [periplasm] + H+ [periplasm] -> cytosine [cytosol] + H+ [cytosol] | several | - | - | -
crotonobetaine diffusion extracellular to periplasm | crotonobetaine [extracellular space] <-> crotonobetaine [periplasm] | several | - | - | -
Crotonobetaine transport, periplasmatic | crotonobetaine [cytosol] -> crotonobetaine [periplasm] | several | - | - | -
Cu2+ diffusion extracellular to periplasm | Cu2+ [extracellular space] <-> Cu2+ [periplasm] | several | - | - | -
Copper transport via ABC system, periplasmatic | ATP [cytosol] + Cu2+ [periplasm] + H2O [cytosol] -> ADP [cytosol] + Cu2+ [cytosol] + H+ [cytosol] + phosphate [cytosol] | several | - | - | -
Copper export via ATPase, periplasmatic | ATP [cytosol] + Cu2+ [cytosol] + H2O [cytosol] -> ADP [cytosol] + Cu2+ [periplasm] + H+ [cytosol] + phosphate [cytosol] | several | - | - | -
L-cysteine diffusion extracellular to periplasm | L-cysteine [extracellular space] <-> L-cysteine [periplasm] | several | - | - | -
L-cysteine reversible transport via proton symport, periplasmatic | L-cysteine [periplasm] + H+ [periplasm] <-> L-cysteine [cytosol] + H+ [cytosol] | several | - | - | -
Cytidine diffusion extracellular to periplasm | Cytidine [extracellular space] <-> Cytidine [periplasm] | several | - | - | -
Cytidine Transport in via Proton Symport, Reversible, periplasmatic | Cytidine [periplasm] + H+ [periplasm] <-> Cytidine [cytosol] + H+ [cytosol] | several | - | - | -
Clonazepam diffusion extracellular to periplasm | Clonazepam [extracellular space] <-> Clonazepam [periplasm] | several | - | - | -
2-deoxyadenosine diffusion extracellular to periplasm | 2-deoxyadenosine [extracellular space] <-> 2-deoxyadenosine [periplasm] | several | - | - | -
deoxyadenosine transport in via proton symport reversible, periplasmatic | 2-deoxyadenosine [periplasm] + H+ [periplasm] <-> 2-deoxyadenosine [cytosol] + H+ [cytosol] | several | - | - | -
deoxycholic acid diffusion extracellular to periplasm | deoxycholic acid [extracellular space] <-> deoxycholic acid [periplasm] | several | - | - | -
Deoxycytidine diffusion extracellular to periplasm | Deoxycytidine [extracellular space] <-> Deoxycytidine [periplasm] | several | - | - | -
deoxycytidine transport in via proton symport reversible, periplasmatic | Deoxycytidine [periplasm] + H+ [periplasm] <-> Deoxycytidine [cytosol] + H+ [cytosol] | several | - | - | -
Gemcitabine diffusion extracellular to periplasm | Gemcitabine [extracellular space] <-> Gemcitabine [periplasm] | several | - | - | -
Cytidine Deaminase (Gemcitabine), periplasmatic | Gemcitabine + H2O + H+ -> 2,2-Difluorodeoxyuridine + Ammonium | periplasm | - | - | -
2,2-Difluorodeoxyuridine diffusion extracellular to periplasm | 2,2-Difluorodeoxyuridine [extracellular space] <-> 2,2-Difluorodeoxyuridine [periplasm] | several | - | - | -
glycochenodeoxycholate diffusion extracellular to periplasm | glycochenodeoxycholate [extracellular space] <-> glycochenodeoxycholate [periplasm] | several | - | - | -
Deoxyguanosine diffusion extracellular to periplasm | Deoxyguanosine [extracellular space] <-> Deoxyguanosine [periplasm] | several | - | - | -
deoxyguanosine transport in via proton symport, periplasmatic | Deoxyguanosine [periplasm] + H+ [periplasm] -> Deoxyguanosine [cytosol] + H+ [cytosol] | several | - | - | -
Deoxyinosine diffusion extracellular to periplasm | Deoxyinosine [extracellular space] <-> Deoxyinosine [periplasm] | several | - | - | -
deoxyinosine transport in via proton symport, periplasmatic | Deoxyinosine [periplasm] + H+ [periplasm] -> Deoxyinosine [cytosol] + H+ [cytosol] | several | - | - | -
Dimethyl sulfoxide diffusion extracellular to periplasm | Dimethyl sulfoxide [extracellular space] <-> Dimethyl sulfoxide [periplasm] | several | - | - | -
Dimethyl sulfide diffusion extracellular to periplasm | Dimethyl sulfide [extracellular space] <-> Dimethyl sulfide [periplasm] | several | - | - | -
2-deoxy-D-ribose diffusion extracellular to periplasm | 2-deoxy-D-ribose [extracellular space] <-> 2-deoxy-D-ribose [periplasm] | several | - | - | -
Deoxyribose transport via ABC system, periplasmatic | ATP [cytosol] + 2-deoxy-D-ribose [periplasm] + H2O [cytosol] -> ADP [cytosol] + 2-deoxy-D-ribose [cytosol] + H+ [cytosol] + phosphate [cytosol] | several | - | - | -
Deoxyuridine diffusion extracellular to periplasm | Deoxyuridine [extracellular space] <-> Deoxyuridine [periplasm] | several | - | - | -
deoxyuridine transport in via proton symport, periplasmatic | Deoxyuridine [periplasm] + H+ [periplasm] -> Deoxyuridine [cytosol] + H+ [cytosol] | several | - | - | -
etha[c] diffusion extracellular to periplasm | Ethanolamine [extracellular space] <-> Ethanolamine [periplasm] | several | - | - | -
Ethanolamine transport in via proton symport, periplasmatic | Ethanolamine [periplasm] + H+ [periplasm] -> Ethanolamine [cytosol] + H+ [cytosol] | several | - | - | -
ethanol diffusion extracellular to periplasm | Ethanol [extracellular space] <-> Ethanol [periplasm] | several | - | - | -
ethanol reversible transport via proton symport, periplasmatic | Ethanol [periplasm] + H+ [periplasm] <-> Ethanol [cytosol] + H+ [cytosol] | several | - | - | -
5-Fluorocytosine diffusion extracellular to periplasm | 5-Fluorocytosine [extracellular space] <-> 5-Fluorocytosine [periplasm] | several | - | - | -
5-fluorocytosine transport via Faciliated Diffusion, periplasmatic | 5-Fluorocytosine [periplasm] <-> 5-Fluorocytosine [cytosol] | several | - | - | -
Fe2+ diffusion extracellular to periplasm | Fe2+ [extracellular space] <-> Fe2+ [periplasm] | several | - | - | -
iron (II) transport via ABC system, periplasmatic | ATP [cytosol] + Fe2+ [periplasm] + H2O [cytosol] -> ADP [cytosol] + Fe2+ [cytosol] + H+ [cytosol] + phosphate [cytosol] | several | - | - | -
Fe3+ diffusion extracellular to periplasm | Fe3+ [extracellular space] <-> Fe3+ [periplasm] | several | - | - | -
iron (III) transport via ABC system, periplasmatic | ATP [cytosol] + Fe3+ [periplasm] + H2O [cytosol] -> ADP [cytosol] + Fe3+ [cytosol] + H+ [cytosol] + phosphate [cytosol] | several | 3.6.3.30 | - | -
Ferrichrome diffusion extracellular to periplasm | Ferrichrome [extracellular space] <-> Ferrichrome [periplasm] | several | - | - | -
Ferrichrome transport via ABC module, periplasmatic | ATP [cytosol] + Ferrichrome [periplasm] + H2O [cytosol] -> ADP [cytosol] + Ferrichrome [cytosol] + H+ [cytosol] + phosphate [cytosol] | several | 3.6.3.34 | - | -
Formate diffusion extracellular to periplasm | Formate [extracellular space] <-> Formate [periplasm] | several | - | - | -
formate transport in via proton symport, periplasmatic | Formate [periplasm] + H+ [periplasm] <-> Formate [cytosol] + H+ [cytosol] | several | - | - | -
D-Fructose diffusion extracellular to periplasm | D-Fructose [extracellular space] <-> D-Fructose [periplasm] | several | - | - | -
D-fructose transport via PEP:Pyr PTS, periplasmatic | D-Fructose [periplasm] + Phosphoenolpyruvate [cytosol] -> D-Fructose 1-phosphate [cytosol] + Pyruvate [cytosol] | several | - | - | -
L-Fucose 1-phosphate diffusion extracellular to periplasm | L-Fucose 1-phosphate [extracellular space] <-> L-Fucose 1-phosphate [periplasm] | several | - | - | -
Fucose 1-phosphate transport via phosphate antiport, periplasmatic | L-Fucose 1-phosphate [periplasm] + 2 phosphate [cytosol] <-> L-Fucose 1-phosphate [cytosol] + 2 phosphate [periplasm] | several | - | - | -
L-fucose diffusion extracellular to periplasm | L-fucose [extracellular space] <-> L-fucose [periplasm] | several | - | - | -
L-fucose transport via proton symport (2 per proton), periplasmatic | 2 L-fucose [periplasm] + H+ [periplasm] <-> 2 L-fucose [cytosol] + H+ [cytosol] | several | - | - | -
Fumarate diffusion extracellular to periplasm | Fumarate [extracellular space] <-> Fumarate [periplasm] | several | - | - | -
Fumarate transport via proton symport (2 H), periplasmatic | Fumarate [periplasm] + 2 H+ [periplasm] -> Fumarate [cytosol] + 2 H+ [cytosol] | several | - | - | -
fumarate reversible transport via symport, periplasmatic | Fumarate [periplasm] + H+ [periplasm] <-> Fumarate [cytosol] + H+ [cytosol] | several | - | - | -
D-Glucose 6-phosphate diffusion extracellular to periplasm | D-Glucose 6-phosphate [extracellular space] <-> D-Glucose 6-phosphate [periplasm] | several | - | - | -
Glucose-6-phosphate transport via phosphate antiport, periplasmatic | D-Glucose 6-phosphate [periplasm] + 2 phosphate [cytosol] -> D-Glucose 6-phosphate [cytosol] + 2 phosphate [periplasm] | several | - | - | -
D-Galactarate diffusion extracellular to periplasm | D-Galactarate [extracellular space] <-> D-Galactarate [periplasm] | several | - | - | -
galactarate transport in via proton symport, periplasmatic | D-Galactarate [periplasm] + H+ [periplasm] <-> D-Galactarate [cytosol] + H+ [cytosol] | several | - | - | -
galactitol diffusion extracellular to periplasm | galactitol [extracellular space] <-> galactitol [periplasm] | several | - | - | -
Galactitol transport via PEP:Pyr PTS, periplasmatic | galactitol [periplasm] + Phosphoenolpyruvate [cytosol] -> Galactitol 1-phosphate [cytosol] + Pyruvate [cytosol] | several | - | - | -
galacturonate transport in via proton symport, periplasmatic | D-Galacturonate [cytosol] + H+ [cytosol] <-> D-Galacturonate [periplasm] + H+ [periplasm] | several | - | - | -
D-Galacturonate diffusion extracellular to periplasm | D-Galacturonate [extracellular space] <-> D-Galacturonate [periplasm] | several | - | - | -
D-Galactose diffusion extracellular to periplasm | D-Galactose [extracellular space] <-> D-Galactose [periplasm] | several | - | - | -
D-galactose transport via ABC system, periplasmatic | ATP [cytosol] + D-Galactose [periplasm] + H2O [cytosol] -> ADP [cytosol] + D-Galactose [cytosol] + H+ [cytosol] + phosphate [cytosol] | several | 3.6.3.17 | - | -
D-Galactose Transport via Proton Symport, periplasmatic | D-Galactose [periplasm] + 2 H+ [periplasm] <-> D-Galactose [cytosol] + 2 H+ [cytosol] | several | - | - | -
D-Glucosamine diffusion extracellular to periplasm | D-Glucosamine [extracellular space] <-> D-Glucosamine [periplasm] | several | - | - | -
D-glucosamine transport via PEP:Pyr PTS, periplasmatic | D-Glucosamine [periplasm] + Phosphoenolpyruvate [cytosol] -> D-Glucosamine 6-phosphate [cytosol] + Pyruvate [cytosol] | several | - | - | -
glucosamine transport (proton symport), periplasmatic | D-Glucosamine [periplasm] + H+ [periplasm] <-> D-Glucosamine [cytosol] + H+ [cytosol] | several | - | - | -
gamma-butyrobetaine transport, periplasmatic | gamma-butyrobetaine [cytosol] -> gamma-butyrobetaine [periplasm] | several | - | - | -
glycolaldehyde diffusion extracellular to periplasm | glycolaldehyde [extracellular space] <-> glycolaldehyde [periplasm] | several | - | - | -
Glycoaldehydye reversible transport, periplasmatic | glycolaldehyde [periplasm] <-> glycolaldehyde [cytosol] | several | - | - | -
Glycocholate diffusion extracellular to periplasm | glycocholate [extracellular space] <-> glycocholate [periplasm] | several | - | - | -
D-gluconate diffusion extracellular to periplasm | D-gluconate [extracellular space] <-> D-gluconate [periplasm] | several | - | - | -
D-gluconate transport via proton symport, reversible, periplasmatic | D-gluconate [periplasm] + H+ [periplasm] <-> D-gluconate [cytosol] + H+ [cytosol] | several | - | - | -
D-glucarate(2-) diffusion extracellular to periplasm | D-glucarate(2-) [extracellular space] <-> D-glucarate(2-) [periplasm] | several | - | - | -
glucarate transport in via proton symport, periplasmatic | D-glucarate(2-) [periplasm] + H+ [periplasm] <-> D-glucarate(2-) [cytosol] + H+ [cytosol] | several | - | - | -
D-glucuronate diffusion extracellular to periplasm | D-glucuronate [extracellular space] <-> D-glucuronate [periplasm] | several | - | - | -
glucuronate transport in via proton symport, periplasmatic | D-glucuronate [periplasm] + H+ [periplasm] <-> D-glucuronate [cytosol] + H+ [cytosol] | several | - | - | -
D-glucose diffusion extracellular to periplasm | D-glucose [extracellular space] <-> D-glucose [periplasm] | several | - | - | -
D-glucose transport via ABC system, periplasmatic | ATP [cytosol] + D-glucose [periplasm] + H2O [cytosol] -> ADP [cytosol] + D-glucose [cytosol] + H+ [cytosol] + phosphate [cytosol] | several | 3.6.3.17 | - | -
D-glucose transport via PEP:Pyr PTS, periplasmatic | D-glucose [periplasm] + Phosphoenolpyruvate [cytosol] -> D-Glucose 6-phosphate [cytosol] + Pyruvate [cytosol] | several | - | - | -
D-glucose transport in via proton symport, periplasmatic | D-glucose [periplasm] + H+ [periplasm] -> D-glucose [cytosol] + H+ [cytosol] | several | - | - | -
L-glutamine diffusion extracellular to periplasm | L-glutamine [extracellular space] <-> L-glutamine [periplasm] | several | - | - | -
L-glutamine transport via ABC system, periplasmatic | ATP [cytosol] + L-glutamine [periplasm] + H2O [cytosol] -> ADP [cytosol] + L-glutamine [cytosol] + H+ [cytosol] + phosphate [cytosol] | several | 3.6.3.21 | - | -
L-glutamate diffusion extracellular to periplasm | L-glutamate [extracellular space] <-> L-glutamate [periplasm] | several | - | - | -
L-glutamate transport via ABC system, periplasmatic | ATP [cytosol] + L-glutamate [periplasm] + H2O [cytosol] -> ADP [cytosol] + L-glutamate [cytosol] + H+ [cytosol] + phosphate [cytosol] | several | 3.6.3.21 | - | -
L-glutamate transport via proton symport, reversible, periplasmatic | L-glutamate [periplasm] + H+ [periplasm] <-> L-glutamate [cytosol] + H+ [cytosol] | several | - | - | -
Major Facilitator (Mfs) Tcdb:2.A.18.6.3, periplasmatic | L-glutamate [periplasm] + Sodium [periplasm] -> L-glutamate [cytosol] + Sodium [cytosol] | several | - | - | -
Glycyl-L-asparagine diffusion extracellular to periplasm | Glycyl-L-asparagine [extracellular space] <-> Glycyl-L-asparagine [periplasm] | several | - | - | -
Glycyl-L-asparagine transport via ABC system, periplasmatic | ATP [cytosol] + Glycyl-L-asparagine [periplasm] + H2O [cytosol] -> ADP [cytosol] + Glycyl-L-asparagine [cytosol] + H+ [cytosol] + phosphate [cytosol] | several | - | - | -
Glycyl-L-aspartate diffusion extracellular to periplasm | Glycyl-L-aspartate [extracellular space] <-> Glycyl-L-aspartate [periplasm] | several | - | - | -
Glycyl-L-aspartate transport via ABC system, periplasmatic | ATP [cytosol] + Glycyl-L-aspartate [periplasm] + H2O [cytosol] -> ADP [cytosol] + Glycyl-L-aspartate [cytosol] + H+ [cytosol] + phosphate [cytosol] | several | - | - | -
glycine betaine diffusion extracellular to periplasm | glycine betaine [extracellular space] <-> glycine betaine [periplasm] | several | - | - | -
Glycine betaine transport via ABC system, periplasmatic | ATP [cytosol] + glycine betaine [periplasm] + H2O [cytosol] -> ADP [cytosol] + glycine betaine [cytosol] + H+ [cytosol] + phosphate [cytosol] | several | - | - | -
Glycerol 3-phosphate diffusion extracellular to periplasm | Glycerol 3-phosphate [extracellular space] <-> Glycerol 3-phosphate [periplasm] | several | - | - | -
sn-Glycerol 3-phosphate transport via ABC system, periplasmatic | ATP [cytosol] + Glycerol 3-phosphate [periplasm] + H2O [cytosol] -> ADP [cytosol] + Glycerol 3-phosphate [cytosol] + H+ [cytosol] + phosphate [cytosol] | several | 3.6.3.20 | - | -
glycerol-3-phosphate transport in via proton symport irreversible, periplasmatic | Glycerol 3-phosphate [periplasm] + H+ [periplasm] -> Glycerol 3-phosphate [cytosol] + H+ [cytosol] | several | - | - | -